Cofactor and Prosthetic Group Biosynthesis in an organism or community that the file does not name
Subsystem of P1_B4 (Mvgnu/glyclact), a genome-scale metabolic model of an organism or community that the file does not name. It holds 111 reactions and 137 genes.
The model file names no subsystems; reactions are grouped by the subsystem or pathway that their identifiers have in BiGG, VMH, KEGG or MetaCyc, so a group may be only a fragment of its pathway.

reaction | equation | compartment | EC | gene rule | PMID
4HTHRK: 4-Hydroxy-L-threonine kinase | 4-Hydroxy-L-threonine + ATP => ADP + H+ + O-Phospho-4-hydroxy-L-threonine | cytosol | 2.7.1 | - | -
ADCS: 4-amino-4-deoxychorismate synthase | Chorismate + L-Glutamine => 4-amino-4-deoxychorismate + L-Glutamate | cytosol | 2.6.1.85 | PKLBCIOL_05623 and PKLBCIOL_05624 | -
ADCL: 4-aminobenzoate synthase | 4-amino-4-deoxychorismate => 4-Aminobenzoate + H+ + Pyruvate | cytosol | 4.1.3.38 | PKLBCIOL_00438 or PKLBCIOL_05625 | -
DHPS2: Dihydropteroate synthase | 4-Aminobenzoate + 6-hydroxymethyl-dihydropterin pyrophosphate => Dihydropteroate + Diphosphate | cytosol | 2.5.1.15 | PKLBCIOL_05626 | -
DHFS: Dihydrofolate synthase | ATP + Dihydropteroate + L-Glutamate => ADP + 7,8-Dihydrofolate + H+ + Phosphate | cytosol | 6.3.2.12, 6.3.2.17 | PKLBCIOL_02419 | -
DHFR: Dihydrofolate reductase | 7,8-Dihydrofolate + H+ + Nicotinamide adenine dinucleotide phosphate - reduced <=> Nicotinamide adenine dinucleotide phosphate + 5,6,7,8-Tetrahydrofolate | cytosol | 1.5.1.3 | PKLBCIOL_00212 or PKLBCIOL_00975 or PKLBCIOL_03423 | -
DXPS: 1-deoxy-D-xylulose 5-phosphate synthase | Glyceraldehyde 3-phosphate + H+ + Pyruvate => CO2 + 1-deoxy-D-xylulose 5-phosphate | cytosol | 2.2.1.7 | PKLBCIOL_00650 | -
DXPRIi: 1-deoxy-D-xylulose reductoisomerase | 1-deoxy-D-xylulose 5-phosphate + H+ + Nicotinamide adenine dinucleotide phosphate - reduced => 2-C-methyl-D-erythritol 4-phosphate + Nicotinamide adenine dinucleotide phosphate | cytosol | 1.1.1.267 | PKLBCIOL_00940 or PKLBCIOL_01989 | -
MEPCT: 2-C-methyl-D-erythritol 4-phosphate cytidylyltransferase | 2-C-methyl-D-erythritol 4-phosphate + CTP + H+ => 4-(cytidine 5'-diphospho)-2-C-methyl-D-erythritol + Diphosphate | cytosol | 2.7.7.60 | PKLBCIOL_05316 | -
CDPMEK: 4-(cytidine 5'-diphospho)-2-C-methyl-D-erythritol kinase | 4-(cytidine 5'-diphospho)-2-C-methyl-D-erythritol + ATP => 2-phospho-4-(cytidine 5'-diphospho)-2-C-methyl-D-erythritol + ADP + H+ | cytosol | 2.7.1.148 | PKLBCIOL_05597 | -
MECDPS: 2-C-methyl-D-erythritol 2,4-cyclodiphosphate synthase | 2-phospho-4-(cytidine 5'-diphospho)-2-C-methyl-D-erythritol => 2-C-methyl-D-erythritol 2,4-cyclodiphosphate + CMP | cytosol | 4.6.1.12 | PKLBCIOL_05315 | -
MECDPDH2: 2C-methyl-D-erythritol 2,4 cyclodiphosphate dehydratase | 2-C-methyl-D-erythritol 2,4-cyclodiphosphate + Nicotinamide adenine dinucleotide - reduced => 1-hydroxy-2-methyl-2-(E)-butenyl 4-diphosphate + H2O + Nicotinamide adenine dinucleotide | cytosol | - | PKLBCIOL_00542 | -
DMPPS: 1-hydroxy-2-methyl-2-(E)-butenyl 4-diphosphate reductase (dmpp) | 1-hydroxy-2-methyl-2-(E)-butenyl 4-diphosphate + H+ + Nicotinamide adenine dinucleotide - reduced => Dimethylallyl diphosphate + H2O + Nicotinamide adenine dinucleotide | cytosol | 1.17.1.2 | PKLBCIOL_00533 or PKLBCIOL_04045 | -
DMATT: Dimethylallyltranstransferase | Dimethylallyl diphosphate + Isopentenyl diphosphate => Geranyl diphosphate + Diphosphate | cytosol | 2.5.1.1 | PKLBCIOL_00649 | -
GRTT: Geranyltranstransferase | Geranyl diphosphate + Isopentenyl diphosphate => Farnesyl diphosphate + Diphosphate | cytosol | 2.5.1.10 | PKLBCIOL_00649 | -
OCTDPS: Octaprenyl pyrophosphate synthase | Farnesyl diphosphate + 5 Isopentenyl diphosphate => All-trans-Octaprenyl diphosphate + 5 Diphosphate | cytosol | 2.5.1.90 | - | -
UDCPDPS: Undecaprenyl diphosphate synthase | Farnesyl diphosphate + 8 Isopentenyl diphosphate + H+ => 8 Diphosphate + Undecaprenyl diphosphate | cytosol | 2.5.1.31 | - | -
IPDDI: Isopentenyl-diphosphate D-isomerase | Isopentenyl diphosphate <=> Dimethylallyl diphosphate | cytosol | 5.3.3.2 | PKLBCIOL_04046 | -
IPDPS: 1-hydroxy-2-methyl-2-(E)-butenyl 4-diphosphate reductase (ipdp) | 1-hydroxy-2-methyl-2-(E)-butenyl 4-diphosphate + H+ + Nicotinamide adenine dinucleotide - reduced => H2O + Isopentenyl diphosphate + Nicotinamide adenine dinucleotide | cytosol | 1.17.1.2 | PKLBCIOL_00533 or PKLBCIOL_04045 | -
THZPSN: Thiazole phosphate synthesis | ATP + L-Cysteine + 1-deoxy-D-xylulose 5-phosphate + L-Tyrosine => 4-Hydroxy-benzyl alcohol + 4-Methyl-5-(2-phosphoethyl)-thiazole + L-Alanine + AMP + CO2 + H2O + H+ + Diphosphate | cytosol | - | PKLBCIOL_00420 or PKLBCIOL_02445 or PKLBCIOL_02474 or (PKLBCIOL_02445 and PKLBCIOL_02474) | -
TMPPP: Thiamine-phosphate diphosphorylase | 2-Methyl-4-amino-5-hydroxymethylpyrimidine diphosphate + 4-Methyl-5-(2-phosphoethyl)-thiazole + H+ => Diphosphate + Thiamin monophosphate | cytosol | 2.5.1.3 | PKLBCIOL_02472 or PKLBCIOL_05386 | -
AOXSr: 8-amino-7-oxononanoate synthase | L-Alanine + H+ + Pimeloyl-CoA <=> 8-Amino-7-oxononanoate + CO2 + Coenzyme A | cytosol | 2.3.1.47 | PKLBCIOL_00713 | -
AMAOTr: Adenosylmethionine-8-amino-7-oxononanoate transaminase | 8-Amino-7-oxononanoate + S-Adenosyl-L-methionine <=> S-Adenosyl-4-methylthio-2-oxobutanoate + 7,8-Diaminononanoate | cytosol | 2.6.1.62 | PKLBCIOL_00711 or PKLBCIOL_01606 | -
DBTS: Dethiobiotin synthase | ATP + CO2 + 7,8-Diaminononanoate => ADP + Dethiobiotin + 3 H+ + Phosphate | cytosol | 6.3.3.3 | PKLBCIOL_00712 | -
BTS3r: Biotin synthase | Dethiobiotin + 2 Sulfur <=> Biotin + Hydrogen sulfide | cytosol | 2.8.1.6 | PKLBCIOL_00513 | -
GLUTRS: Glutamyl-tRNA synthetase | ATP + L-Glutamate + TRNA (Glu) => AMP + L-Glutamyl-tRNA(Glu) + Diphosphate | cytosol | 6.1.1.17, 6.1.1.24 | PKLBCIOL_05314 | -
GLUTRR: Glutamyl-tRNA reductase | L-Glutamyl-tRNA(Glu) + H+ + Nicotinamide adenine dinucleotide phosphate - reduced => L-Glutamate 1-semialdehyde + Nicotinamide adenine dinucleotide phosphate + TRNA (Glu) | cytosol | 1.2.1.70 | PKLBCIOL_02409 | -
G1SAT: Glutamate-1-semialdehyde aminotransferase | L-Glutamate 1-semialdehyde <=> 5-Amino-4-oxopentanoate | cytosol | 5.4.3.8 | PKLBCIOL_02414 or PKLBCIOL_04789 | -
PPBNGS: Porphobilinogen synthase | 2 5-Amino-4-oxopentanoate => 2 H2O + H+ + Porphobilinogen | cytosol | 4.2.1.24 | PKLBCIOL_02413 | -
HMBS: Hydroxymethylbilane synthase | H2O + 4 Porphobilinogen => Hydroxymethylbilane + 4 Ammonium | cytosol | 2.5.1.61, 4.3.1.8 | PKLBCIOL_02411 | -
UPP3S: Uroporphyrinogen-III synthase | Hydroxymethylbilane => H2O + Uroporphyrinogen III | cytosol | 4.2.1.75 | PKLBCIOL_00090 or PKLBCIOL_02412 | -
UPP3MT: Uroporphyrinogen methyltransferase | 2 S-Adenosyl-L-methionine + Uroporphyrinogen III => 2 S-Adenosyl-L-homocysteine + Dihydrosirohydrochlorin + H+ | cytosol | 2.1.1.107 | PKLBCIOL_00090 | -
UPPDC1: Uroporphyrinogen decarboxylase (uroporphyrinogen III) | 4 H+ + Uroporphyrinogen III => 4 CO2 + Coproporphyrinogen III | cytosol | 4.1.1.37 | PKLBCIOL_02967 | -
CPPPGO: Coproporphyrinogen oxidase (O2 required) | Coproporphyrinogen III + 2 H+ + O2 => 2 CO2 + 2 H2O + Protoporphyrinogen IX | cytosol | 1.3.3.3 | PKLBCIOL_00506 or PKLBCIOL_00513 or PKLBCIOL_02608 | -
PPPGO: Protoporphyrinogen oxidase (aerobic) | 1.5 O2 + Protoporphyrinogen IX => 3 H2O + Protoporphyrin | cytosol | 1.3.3.4 | PKLBCIOL_02969 or PKLBCIOL_05220 | -
CPPPGO2: Oxygen Independent coproporphyrinogen-III oxidase | 2 S-Adenosyl-L-methionine + Coproporphyrinogen III => 2 CO2 + 2 5'-Deoxyadenosine + 2 L-Methionine + Protoporphyrinogen IX | cytosol | 1.3.98.3, 1.3.99.22 | PKLBCIOL_04856 | -
5DOAN: 5'-deoxyadenosine nuclosidase | 5'-Deoxyadenosine + H2O => 5'-deoxyribose + Adenine | cytosol | - | PKLBCIOL_01412 | -
GSEALD | L-Glutamate 1-semialdehyde + H2O + Nicotinamide adenine dinucleotide phosphate => L-Glutamate + 2 H+ + Nicotinamide adenine dinucleotide phosphate - reduced | cytosol | - | - | -
AMMQLT8: S-adenosylmethione:2-demthylmenaquinole methyltransferase (menaquinone 8) | 2-Demethylmenaquinol 8 + S-Adenosyl-L-methionine => S-Adenosyl-L-homocysteine + H+ + Menaquinol 8 | cytosol | 2.1.1.163 | PKLBCIOL_02826 or PKLBCIOL_04698 | -
AMMQT8_2: S-adenosylmethione:2-demethylmenaquinone methyltransferase | 2-Demethylmenaquinone 8 + S-Adenosyl-L-methionine => S-Adenosyl-L-homocysteine + H+ + Menaquinone 8 | cytosol | - | PKLBCIOL_00058 | -
APRAUR: 5-amino-6-(5-phosphoribosylamino)uracil reductase | 5-Amino-6-(5'-phosphoribosylamino)uracil + H+ + Nicotinamide adenine dinucleotide phosphate - reduced => 5-Amino-6-(5'-phosphoribitylamino)uracil + Nicotinamide adenine dinucleotide phosphate | cytosol | 1.1.1.193 | PKLBCIOL_00722 or PKLBCIOL_01948 | -
PMDPHT: Pyrimidine phosphatase | 5-Amino-6-(5'-phosphoribitylamino)uracil + H2O => 4-(1-D-Ribitylamino)-5-aminouracil + Phosphate | cytosol | 3.1.3.-, 3.1.3.104 | PKLBCIOL_00719 | -
RBFSa: Riboflavin synthase | 4-(1-D-Ribitylamino)-5-aminouracil + 3,4-dihydroxy-2-butanone 4-phosphate => 6,7-Dimethyl-8-(1-D-ribityl)lumazine + 2 H2O + Phosphate | cytosol | 2.5.1.78, 2.5.1.9 | PKLBCIOL_00719 or (PKLBCIOL_00719 and PKLBCIOL_00721) | -
RBFSb: Riboflavin synthase | 2 6,7-Dimethyl-8-(1-D-ribityl)lumazine => 4-(1-D-Ribitylamino)-5-aminouracil + Riboflavin C17H20N4O6 | cytosol | 2.5.1.9 | PKLBCIOL_00719 or (PKLBCIOL_00719 and PKLBCIOL_00721) | -
FLVRx: Flavin reductase (NAD) | H+ + Nicotinamide adenine dinucleotide - reduced + Riboflavin C17H20N4O6 => Nicotinamide adenine dinucleotide + Reduced riboflavin | cytosol | 1.5.1.36, 1.5.1.41 | - | -
RBFK: Riboflavin kinase | ATP + Riboflavin C17H20N4O6 => ADP + FMN C17H19N4O9P + H+ | cytosol | 2.7.1.26 | PKLBCIOL_00952 | -
FMNAT: FMN adenylyltransferase | ATP + FMN C17H19N4O9P + H+ => Flavin adenine dinucleotide oxidized + Diphosphate | cytosol | 2.7.7.2 | PKLBCIOL_00952 | -
FMNRx: FMN reductase | FMN C17H19N4O9P + H+ + Nicotinamide adenine dinucleotide - reduced => Reduced FMN + Nicotinamide adenine dinucleotide | cytosol | 1.5.1.-, 1.5.1.36, 1.5.1.39, 1.5.1.41, 1.5.1.42 | PKLBCIOL_02659 | -
FMNRx2: FMN reductase | FMN C17H19N4O9P + H+ + Nicotinamide adenine dinucleotide phosphate - reduced => Reduced FMN + Nicotinamide adenine dinucleotide phosphate | cytosol | 1.5.1.-, 1.5.1.38, 1.5.1.39 | PKLBCIOL_00248 or PKLBCIOL_01815 | -
ASP1DC: Aspartate 1-decarboxylase | L-Aspartate + H+ => Beta-Alanine + CO2 | cytosol | 4.1.1.11, 4.1.1.15 | PKLBCIOL_04089 or PKLBCIOL_04399 or PKLBCIOL_05843 | -
PANTS: Pantothenate synthase | Beta-Alanine + ATP + (R)-Pantoate => AMP + H+ + (R)-Pantothenate + Diphosphate | cytosol | 6.3.2.1 | PKLBCIOL_04088 | -
PNTK: Pantothenate kinase | ATP + (R)-Pantothenate => D-4'-Phosphopantothenate + ADP + H+ | cytosol | 2.7.1.33 | PKLBCIOL_05620 | -
PPNCL2: Phosphopantothenate-cysteine ligase | D-4'-Phosphopantothenate + CTP + L-Cysteine => N-((R)-4-Phosphopantothenoyl)-L-cysteine + CMP + H+ + Diphosphate | cytosol | 6.3.2.5 | PKLBCIOL_05422 | -
PPCDC: Phosphopantothenoylcysteine decarboxylase | N-((R)-4-Phosphopantothenoyl)-L-cysteine + H+ => CO2 + Pantetheine 4'-phosphate | cytosol | 4.1.1.36 | PKLBCIOL_00891 or PKLBCIOL_05422 | -
PTPATi: Pantetheine-phosphate adenylyltransferase | ATP + H+ + Pantetheine 4'-phosphate => Dephospho-CoA + Diphosphate | cytosol | 2.7.7.3 | PKLBCIOL_00817 | -
DPCOAK: Dephospho-CoA kinase | ATP + Dephospho-CoA => ADP + Coenzyme A + H+ | cytosol | 2.7.1.24 | PKLBCIOL_00734 or PKLBCIOL_02297 | -
ASPO6: L-aspartate oxidase | L-Aspartate + O2 => Hydrogen peroxide + H+ + Iminoaspartate | cytosol | 1.4.3.16 | PKLBCIOL_02446 | -
QULNS: Quinolinate synthase | Dihydroxyacetone phosphate + Iminoaspartate => 2 H2O + Phosphate + Quinolinate | cytosol | 2.5.1.72 | PKLBCIOL_02448 | -
NNDPR: Nicotinate-nucleotide diphosphorylase (carboxylating) | 2 H+ + 5-Phospho-alpha-D-ribose 1-diphosphate + Quinolinate => CO2 + Nicotinate D-ribonucleotide + Diphosphate | cytosol | 2.4.2.19 | PKLBCIOL_02447 | -
CHCOAL: 6-carboxyhexanoate-CoA ligase | ATP + Coenzyme A + Pimelate => AMP + Pimeloyl-CoA + Diphosphate | cytosol | 6.2.1.14 | - | -
COB1NDAAT1: Cob I yrinate a c diamide adenosyltransferase 1 | ATP + Cob-I-yrinate-a-c-diamide + H+ <=> Adenosyl-cobyrinate-a-c-diamide + Inorganic triphosphate | cytosol | - | PKLBCIOL_04024 | -
COB1NDAAT2: Cob I yrinate a c diamide adenosyltransferase 2 | ATP + Cob-I-yrinate-a-c-diamide + H2O => Adenosyl-cobyrinate-a-c-diamide + Phosphate + Diphosphate | cytosol | - | - | -
DB4PS: 3,4-Dihydroxy-2-butanone-4-phosphate synthase | D-Ribulose 5-phosphate => 3,4-dihydroxy-2-butanone 4-phosphate + Formate | cytosol | 4.1.99.12 | PKLBCIOL_00720 or PKLBCIOL_01947 | -
DHBSH_1: 2 3 dihydroxybenzoylserine hydrolase | 2,3-dihydroxybenzoylserine + H2O => 2,3-Dihydroxybenzoate + L-Serine | cytosol | - | - | -
DHBD: 2,3-dihydro-2,3-dihydroxybenzoate dehydrogenase | 2,3-Dihydro-2,3-dihydroxybenzoate + Nicotinamide adenine dinucleotide <=> 2,3-Dihydroxybenzoate + H+ + Nicotinamide adenine dinucleotide - reduced | cytosol | 1.3.1.28 | PKLBCIOL_00320 or PKLBCIOL_03231 | -
DHBS: 2,3-dihydroxybenzoate adenylate synthase | 2,3-Dihydroxybenzoate + ATP + H+ => (2,3-Dihydroxybenzoyl)adenylate + Diphosphate | cytosol | 2.7.7.58 | PKLBCIOL_00322 | -
ENTCS: Enterochelin synthase | 3 (2,3-Dihydroxybenzoyl)adenylate + 3 L-seryl-AMP => 6 AMP + Enterochelin + 10 H+ | cytosol | - | - | -
SERASr: (L-seryl)adenylate synthase | ATP + H+ + L-Serine <=> Diphosphate + L-seryl-AMP | cytosol | - | PKLBCIOL_05390 | -
GDPDPK: GDP diphosphokinase | ATP + GDP => AMP + H+ + Guanosine 3',5'-bis(diphosphate) | cytosol | 2.7.6.5 | PKLBCIOL_00478 | -
PPGPPDP: Guanosine-3',5'-bis(diphosphate) 3'-diphosphatase | H2O + Guanosine 3',5'-bis(diphosphate) => GDP + Diphosphate | cytosol | 3.1.7.2 | PKLBCIOL_00478 | -
GTHOr: Glutathione oxidoreductase | Oxidized glutathione + H+ + Nicotinamide adenine dinucleotide phosphate - reduced <=> 2 Reduced glutathione + Nicotinamide adenine dinucleotide phosphate | cytosol | 1.8.1.7 | - | -
GTHRDHpp: Glutathione hydralase (periplasmic) | Reduced glutathione + H2O => Cys Gly + L-Glutamate | periplasm | 3.4.19.13 | - | -
GTPCI: GTP cyclohydrolase I | GTP + H2O => 2-Amino-4-hydroxy-6-(erythro-1,2,3-trihydroxypropyl)dihydropteridine triphosphate + Formate + H+ | cytosol | 3.5.4.16 | PKLBCIOL_03529 or PKLBCIOL_04058 | -
DNTPPA: Dihydroneopterin triphosphate pyrophosphatase | 2-Amino-4-hydroxy-6-(erythro-1,2,3-trihydroxypropyl)dihydropteridine triphosphate + H2O => Dihydroneopterin monophosphate + H+ + Diphosphate | cytosol | 3.6.1.67 | PKLBCIOL_00009 or PKLBCIOL_01154 or PKLBCIOL_04031 or PKLBCIOL_04175 or PKLBCIOL_04195 or PKLBCIOL_05740 or PKLBCIOL_06020 | -
DNMPPA: Dihydroneopterin monophosphate dephosphorylase | Dihydroneopterin monophosphate + H2O => Dihydroneopterin + Phosphate | cytosol | 3.6.1.- | PKLBCIOL_00009 or PKLBCIOL_04031 or PKLBCIOL_04175 or PKLBCIOL_04195 or PKLBCIOL_05027 | -
DHNPA2r: Dihydroneopterin aldolase reversible | Dihydroneopterin <=> 6-hydroxymethyl dihydropterin + Glycolaldehyde | cytosol | 4.1.2.25 | PKLBCIOL_01962 | -
GTPDPK: GTP diphosphokinase | ATP + GTP => AMP + Guanosine 3'-diphosphate 5'-triphosphate + H+ | cytosol | 2.7.6.5 | PKLBCIOL_00414 or PKLBCIOL_00478 | -
GTPDPDP: Guanosine-5'-triphosphate,3'-diphosphate diphosphatase | Guanosine 3'-diphosphate 5'-triphosphate + H2O => H+ + Phosphate + Guanosine 3',5'-bis(diphosphate) | cytosol | 3.6.1.11, 3.6.1.40 | - | -
HETZK: Hydroxyethylthiazole kinase | 4-Methyl-5-(2-hydroxyethyl)-thiazole + ATP => 4-Methyl-5-(2-phosphoethyl)-thiazole + ADP + H+ | cytosol | 2.7.1.50 | PKLBCIOL_05385 | -
HMPK1: Hydroxymethylpyrimidine kinase (ATP) | 4-Amino-5-hydroxymethyl-2-methylpyrimidine + ATP => 4-Amino-2-methyl-5-phosphomethylpyrimidine + ADP + H+ | cytosol | 2.7.1.49 | PKLBCIOL_02477 or PKLBCIOL_03842 | -
PMPK: Phosphomethylpyrimidine kinase | 4-Amino-2-methyl-5-phosphomethylpyrimidine + ATP => 2-Methyl-4-amino-5-hydroxymethylpyrimidine diphosphate + ADP | cytosol | 2.7.4.7 | PKLBCIOL_02477 or PKLBCIOL_03842 | -
2MAHMP: 2-Methyl-4-amino-5-hydroxymethylpyrimidine diphosphatase | 2-Methyl-4-amino-5-hydroxymethylpyrimidine diphosphate + H2O => 4-Amino-2-methyl-5-phosphomethylpyrimidine + H+ + Phosphate | cytosol | - | PKLBCIOL_05148 | -
ICHORS: Isochorismate synthase | Chorismate <=> Isochorismate | cytosol | 5.4.4.2 | PKLBCIOL_00321 or PKLBCIOL_05071 | -
ICHORT: Isochorismatase | H2O + Isochorismate => 2,3-Dihydro-2,3-dihydroxybenzoate + Pyruvate | cytosol | 3.3.2.1 | PKLBCIOL_00323 or PKLBCIOL_05455 or PKLBCIOL_06368 | -
SEPHCHCS: 2-succinyl-5-enolpyruvyl-6-hydroxy-3-cyclohexene-1-carboxylate synthase | 2-Oxoglutarate + H+ + Isochorismate => 2-succinyl-5-enolpyruvyl-6-hydroxy-3-cyclohexene-1-carboxylate + CO2 | cytosol | 2.2.1.9 | - | -
SHCHCS3: 2-succinyl-6-hydroxy-2,4-cyclohexadiene 1-carboxylate synthase | 2-succinyl-5-enolpyruvyl-6-hydroxy-3-cyclohexene-1-carboxylate => 2-Succinyl-6-hydroxy-2,4-cyclohexadiene-1-carboxylate + Pyruvate | cytosol | 4.2.99.20 | PKLBCIOL_05073 or PKLBCIOL_05728 | -
SUCBZS: O-succinylbenzoate-CoA synthase | 2-Succinyl-6-hydroxy-2,4-cyclohexadiene-1-carboxylate => H2O + O-Succinylbenzoate | cytosol | 4.2.1.113 | PKLBCIOL_05076 | -
SUCBZL: O-succinylbenzoate-CoA ligase | ATP + Coenzyme A + O-Succinylbenzoate => AMP + Diphosphate + O-Succinylbenzoyl-CoA | cytosol | 6.2.1.26 | PKLBCIOL_03687 or PKLBCIOL_05075 | -
DHNCOAS: 1,4-dihydroxy-2-napthoyl-CoA synthase | H+ + O-Succinylbenzoyl-CoA => 1,4-dihydroxy-2-napthoyl-CoA + H2O | cytosol | - | PKLBCIOL_05074 | -
DHNCOAT: 1,4-dihydroxy-2-napthoyl-CoA thioesterase | 1,4-dihydroxy-2-napthoyl-CoA + H2O => Coenzyme A + 1,4-Dihydroxy-2-naphthoate + H+ | cytosol | - | PKLBCIOL_02804 or PKLBCIOL_04241 | -
NPHS: Naphthoate synthase | O-Succinylbenzoyl-CoA => Coenzyme A + 1,4-Dihydroxy-2-naphthoate | cytosol | 4.1.3.36 | PKLBCIOL_05074 or PKLBCIOL_05949 | -
LIPAMPL: Lipoyl-adenylate protein ligase | Lipoyl-AMP => AMP + Lipoate (protein bound) | cytosol | - | PKLBCIOL_02984 | -
LTHRK: L threonine kinase | ATP + L-Threonine => ADP + H+ + L-Threonine O-3-phosphate | cytosol | 2.7.1.177 | PKLBCIOL_00277 or PKLBCIOL_00898 or PKLBCIOL_04959 | -
MOHMT: 3-methyl-2-oxobutanoate hydroxymethyltransferase | 3-Methyl-2-oxobutanoate + H2O + 5,10-Methylenetetrahydrofolate => 2-Dehydropantoate + 5,6,7,8-Tetrahydrofolate | cytosol | 2.1.2.11 | PKLBCIOL_04087 | -
DPR: 2-dehydropantoate 2-reductase | 2-Dehydropantoate + H+ + Nicotinamide adenine dinucleotide phosphate - reduced => Nicotinamide adenine dinucleotide phosphate + (R)-Pantoate | cytosol | 1.1.1.169 | PKLBCIOL_00826 or PKLBCIOL_01394 or PKLBCIOL_01422 or PKLBCIOL_03942 | -
NADDP: NAD diphosphatase | H2O + Nicotinamide adenine dinucleotide => AMP + 2 H+ + NMN | cytosol | 3.6.1.22, 3.6.1.9 | PKLBCIOL_00233 or PKLBCIOL_01182 or PKLBCIOL_01997 or PKLBCIOL_02785 or PKLBCIOL_05406 | -
NMNAT: Nicotinamide-nucleotide adenylyltransferase | ATP + H+ + NMN => Nicotinamide adenine dinucleotide + Diphosphate | cytosol | 2.7.7.1, 2.7.7.18 | PKLBCIOL_00460 or PKLBCIOL_00491 or PKLBCIOL_04195 | -
NMNDA: Nicotinamide-nucleotide amidase | H2O + NMN => Ammonium + Nicotinate D-ribonucleotide | cytosol | 3.5.1.42 | PKLBCIOL_00980 | -
NMNN: NMN nucleosidase | H2O + NMN => H+ + Nicotinamide + Alpha-D-Ribose 5-phosphate | cytosol | 3.2.2.14 | PKLBCIOL_00123 | -
NNAM: Nicotinamidase | H2O + Nicotinamide => Nicotinate + Ammonium | cytosol | 3.5.1.19 | PKLBCIOL_00232 or PKLBCIOL_02746 or PKLBCIOL_04682 or PKLBCIOL_06368 | -
NADK: NAD kinase | ATP + Nicotinamide adenine dinucleotide => ADP + H+ + Nicotinamide adenine dinucleotide phosphate | cytosol | 2.7.1.23 | PKLBCIOL_02239 or PKLBCIOL_03118 | -
NADN: NAD nucleosidase | H2O + Nicotinamide adenine dinucleotide => ADPribose + H+ + Nicotinamide | cytosol | 3.2.2.5, 3.2.2.6, 3.5.1.- | - | -
NADS1: NAD synthase (nh3) | ATP + Deamino-NAD+ + Ammonium => AMP + H+ + Nicotinamide adenine dinucleotide + Diphosphate | cytosol | 6.3.1.5, 6.3.5.1 | PKLBCIOL_03672 | -
PYDXPP: Pyridoxal 5-phosphate phosphatase | H2O + Pyridoxal 5'-phosphate => Phosphate + Pyridoxal | cytosol | 3.1.3.74 | PKLBCIOL_00487 or PKLBCIOL_00767 or PKLBCIOL_01243 or PKLBCIOL_05148 | -
RNMK: Ribosylnicotinamide kinase | ATP + N Ribosylnicotinamide => ADP + H+ + NMN | cytosol | 2.7.1.22 | PKLBCIOL_00460 or PKLBCIOL_02108 | -
SHCHF: Sirohydrochlorin ferrochelatase | Fe2+ + Sirohydrochlorin => 3 H+ + Siroheme | cytosol | 4.99.1.4 | - | -
TYRL: Tyrosine lyase | S-Adenosyl-L-methionine + Nicotinamide adenine dinucleotide phosphate - reduced + L-Tyrosine => P-Cresol + 5'-Deoxyadenosine + Dehydroglycine + H+ + L-Methionine + Nicotinamide adenine dinucleotide phosphate | cytosol | 4.1.99.19 | PKLBCIOL_02475 | -
FESD1s: Iron-sulfur cluster damage (peroxide, spontaneous) | 2 [4Fe-4S] iron-sulfur cluster + Hydrogen peroxide + 2 H+ => 2 [3Fe-4S] damaged iron-sulfur cluster + 2 Iron (Fe3+) + 2 H2O | cytosol | - | none (spontaneous) | -
FESR: Iron-sulfur cluster repair | [3Fe-4S] damaged iron-sulfur cluster + Fe2+ => [4Fe-4S] iron-sulfur cluster | cytosol | - | PKLBCIOL_00093 | -
PDXPP: Pyridoxine 5-phosphate phosphatase | H2O + Pyridoxine 5'-phosphate => Phosphate + Pyridoxine | cytosol | 3.1.3.74 | PKLBCIOL_01243 | -
PYDXNK: Pyridoxine kinase | ATP + Pyridoxine => ADP + H+ + Pyridoxine 5'-phosphate | cytosol | 2.7.1.35 | - | -